Lysine biosynthesis - Cronobacter sakazakii ATCC 29544
KEGG pathway csj00300
Organism: Cronobacter sakazakii ATCC 29544 (Prokaryotes > Bacteria > Enterobacteria > Cronobacter)
Genes are placed on KEGG's reference pathway by orthology. The organism may not use every step.
Class: Metabolism > Amino acid metabolism

Lysine biosynthesis, succinyl-DAP pathway, aspartate => lysine (module M00016, complete in this genome):
1. L-Aspartate => 4-Phospho-L-aspartate. ATP + L-Aspartate <=> ADP + 4-Phospho-L-aspartate (R00480, EC 2.7.2.4). Catalysed by aspartate kinase: CSK29544_01352; bifunctional aspartokinase / homoserine dehydrogenase 1: CSK29544_00266; bifunctional aspartokinase / homoserine dehydrogenase 2: CSK29544_00770.
2. 4-Phospho-L-aspartate => L-Aspartate 4-semialdehyde. L-Aspartate 4-semialdehyde + Orthophosphate + NADP+ <=> 4-Phospho-L-aspartate + NADPH + H+ (R02291, EC 1.2.1.11). Catalysed by aspartate-semialdehyde dehydrogenase: CSK29544_01197.
3. L-Aspartate 4-semialdehyde => (2S,4S)-4-Hydroxy-2,3,4,5-tetrahydrodipicolinate. L-Aspartate 4-semialdehyde + Pyruvate <=> (2S,4S)-4-Hydroxy-2,3,4,5-tetrahydrodipicolinate + H2O (R10147, EC 4.3.3.7). Catalysed by 4-hydroxy-tetrahydrodipicolinate synthase: CSK29544_01980.
4. (2S,4S)-4-Hydroxy-2,3,4,5-tetrahydrodipicolinate => 2,3,4,5-Tetrahydrodipicolinate. 2,3,4,5-Tetrahydrodipicolinate + NAD+ + H2O <=> (2S,4S)-4-Hydroxy-2,3,4,5-tetrahydrodipicolinate + NADH + H+ (R04198, EC 1.17.1.8). Catalysed by 4-hydroxy-tetrahydrodipicolinate reductase: CSK29544_00230. Alternatively: 2,3,4,5-Tetrahydrodipicolinate + NADP+ + H2O <=> (2S,4S)-4-Hydroxy-2,3,4,5-tetrahydrodipicolinate + NADPH + H+ (R04199, EC 1.17.1.8). Catalysed by 4-hydroxy-tetrahydrodipicolinate reductase: CSK29544_00230.
5. 2,3,4,5-Tetrahydrodipicolinate => N-Succinyl-2-L-amino-6-oxoheptanedioate. Succinyl-CoA + 2,3,4,5-Tetrahydrodipicolinate + H2O <=> CoA + N-Succinyl-2-L-amino-6-oxoheptanedioate (R04365, EC 2.3.1.117). Catalysed by 2,3,4,5-tetrahydropyridine-2,6-dicarboxylate N-succinyltransferase: CSK29544_00102.
6. N-Succinyl-2-L-amino-6-oxoheptanedioate <=> N-Succinyl-LL-2,6-diaminoheptanedioate. N-Succinyl-LL-2,6-diaminoheptanedioate + 2-Oxoglutarate <=> N-Succinyl-2-L-amino-6-oxoheptanedioate + L-Glutamate (R04475, EC 2.6.1.17). Catalysed by acetylornithine/N-succinyldiaminopimelate aminotransferase: CSK29544_01259.
7. N-Succinyl-LL-2,6-diaminoheptanedioate => LL-2,6-Diaminoheptanedioate. N-Succinyl-LL-2,6-diaminoheptanedioate + H2O <=> Succinate + LL-2,6-Diaminoheptanedioate (R02734, EC 3.5.1.18). Catalysed by succinyl-diaminopimelate desuccinylase: CSK29544_01987.
8. LL-2,6-Diaminoheptanedioate <=> meso-2,6-Diaminoheptanedioate (R02735, EC 5.1.1.7). Catalysed by diaminopimelate epimerase: CSK29544_00711.
9. meso-2,6-Diaminoheptanedioate => L-Lysine. meso-2,6-Diaminoheptanedioate <=> L-Lysine + CO2 (R00451, EC 4.1.1.20). Catalysed by diaminopimelate decarboxylase: CSK29544_01722.

Further reactions:
* meso-2,6-Diaminoheptanedioate => UDP-N-acetylmuramoyl-L-alanyl-gamma-D-glutamyl-meso-2,6-diaminopimelate. ATP + UDP-N-acetylmuramoyl-L-alanyl-D-glutamate + meso-2,6-Diaminoheptanedioate <=> ADP + Orthophosphate + UDP-N-acetylmuramoyl-L-alanyl-gamma-D-glutamyl-meso-2,6-diaminopimelate (R02788, EC 6.3.2.13). Catalysed by UDP-N-acetylmuramoyl-L-alanyl-D-glutamate--2,6-diaminopimelate ligase: CSK29544_00185.
* UDP-N-acetylmuramoyl-L-alanyl-gamma-D-glutamyl-meso-2,6-diaminopimelate => UDP-N-acetylmuramoyl-L-alanyl-D-glutamyl-6-carboxy-L-lysyl-D-alanyl-D-alanine. ATP + UDP-N-acetylmuramoyl-L-alanyl-gamma-D-glutamyl-meso-2,6-diaminopimelate + D-Alanyl-D-alanine <=> ADP + Orthophosphate + UDP-N-acetylmuramoyl-L-alanyl-D-glutamyl-6-carboxy-L-lysyl-D-alanyl-D-alanine (R04617, EC 6.3.2.10). Catalysed by UDP-N-acetylmuramoyl-tripeptide--D-alanyl-D-alanine ligase: CSK29544_00184.
* L-Homoserine <=> L-Aspartate 4-semialdehyde. L-Homoserine + NAD+ <=> L-Aspartate 4-semialdehyde + NADH + H+ (R01773, EC 1.1.1.3). Catalysed by bifunctional aspartokinase / homoserine dehydrogenase 1: CSK29544_00266; bifunctional aspartokinase / homoserine dehydrogenase 2: CSK29544_00770.
* L-Homoserine <=> L-Aspartate 4-semialdehyde. L-Homoserine + NADP+ <=> L-Aspartate 4-semialdehyde + NADPH + H+ (R01775, EC 1.1.1.3). Catalysed by bifunctional aspartokinase / homoserine dehydrogenase 1: CSK29544_00266; bifunctional aspartokinase / homoserine dehydrogenase 2: CSK29544_00770.

Modules complete in this genome:
* Lysine biosynthesis, succinyl-DAP pathway, aspartate => lysine (M00016)
